Cardiolipin Biosynthesis CL(i-12:0/i-18:0/i-17:0/a-25:0) (SMP0053204, PW054112)

Organism: Homo sapiens
Category: Disease

Description:
Cardiolipin (CL) is an important component of the inner mitochondrial membrane where it constitutes about 20% of the total lipid composition. It is essential for the optimal function of numerous enzymes that are involved in mitochondrial energy metabolism. (Wikipedia) Cardiolipin biosynthesis occurs mainly in the mitochondria, but there also exists an alternative synthesis route for CDP-diacylglycerol that takes place in the endoplasmic reticulum. This second route may supplement this pathway. All membrane-localized enzymes are coloured dark green in the image. First, dihydroxyacetone phosphate (or glycerone phosphate) from glycolysis is used by the cytosolic enzyme glycerol-3-phosphate dehydrogenase [NAD(+)] to synthesize sn-glycerol 3-phosphate. Second, the mitochondrial outer membrane enzyme glycerol-3-phosphate acyltransferase esterifies an acyl-group to the sn-1 position of sn-glycerol 3-phosphate to form 1-acyl-sn-glycerol 3-phosphate (lysophosphatidic acid or LPA). Third, the enzyme 1-acyl-sn-glycerol-3-phosphate acyltransferase converts LPA into phosphatidic acid (PA or 1,2-diacyl-sn-glycerol 3-phosphate) by esterifying an acyl-group to the sn-2 position of the glycerol backbone. PA is then transferred to the inner mitochondrial membrane to continue cardiolipin synthesis. Fourth, magnesium-dependent phosphatidate cytidylyltransferase catalyzes the conversion of PA into CDP-diacylglycerol. Fifth, CDP-diacylglycerol--glycerol-3-phosphate 3-phosphatidyltransferase synthesizes phosphatidylglycerophosphate (PGP). Sixth, phosphatidylglycerophosphatase and protein-tyrosine phosphatase dephosphorylates PGP to form phosphatidylglycerol (PG). Last, cardiolipin synthase catalyzes the synthesis of cardiolipin by transferring a phosphatidyl group from a second CDP-diacylglycerol to PG. It requires a divalent metal cation cofactor. Newly synthesized cardiolipins undergo remodeling, a process carried out by the enzyme tafazzin. A mutated tafazzin gene disrupts this post-synthetic remodeling and causes Barth syndrome (BTHS), an X-linked human disease (PMID: 16973164). BTHS patients seem to lack acyl specificity and consequently, many potential cardiolipin species can exist (PMID: 16226238).

Reactions and transport:
1. NADH + Dihydroxyacetone phosphate + Hydrogen Ion => NAD + Glycerol 3-phosphate; catalysed by Glycerol-3-phosphate dehydrogenase [NAD(+)], cytoplasmic (GPD1)
2. Isododecanoyl-CoA + Glycerol 3-phosphate => Coenzyme A + LPA(i-12:0/0:0); catalysed by Glycerol-3-phosphate acyltransferase 1, mitochondrial (GPAM)
3. LPA(i-12:0/0:0) + Isooctadecanoyl-CoA => Coenzyme A + PA(i-12:0/i-18:0); catalysed by 1-acyl-sn-glycerol-3-phosphate acyltransferase epsilon (AGPAT5)
4. Cytidine triphosphate + PA(i-12:0/i-18:0) => CDP-DG(i-12:0/i-18:0) + Pyrophosphate; catalysed by Phosphatidate cytidylyltransferase 2 (CDS2); EC 2.7.7.41
5. CDP-DG(i-12:0/i-18:0) + Glycerol 3-phosphate => Cytidine monophosphate + PGP(i-12:0/i-18:0); catalysed by CDP-diacylglycerol--glycerol-3-phosphate 3-phosphatidyltransferase, mitochondrial (PGS1); EC 2.7.8.5
6. Water + PGP(i-12:0/i-18:0) => PG(i-12:0/i-18:0) + Phosphate; catalysed by Phosphatidylglycerophosphatase and protein-tyrosine phosphatase 1 (PTPMT1)
7. CDP-DG(i-17:0/a-25:0) + PG(i-12:0/i-18:0) => Cytidine monophosphate + CL(i-12:0/i-18:0/i-17:0/a-25:0); catalysed by Cardiolipin synthase (CRLS1)

Linked pathways:
Glycolysis via Dihydroxyacetone phosphate

Proteins:
Phosphatidate cytidylyltransferase 2 (CDS2, O95674); Cardiolipin synthase (CRLS1, Q9UJA2); CDP-diacylglycerol--glycerol-3-phosphate 3-phosphatidyltransferase, mitochondrial (PGS1, Q32NB8); Glycerol-3-phosphate acyltransferase 1, mitochondrial (GPAM, Q9HCL2); Glycerol-3-phosphate dehydrogenase [NAD(+)], cytoplasmic (GPD1, P21695); Phosphatidylglycerophosphatase and protein-tyrosine phosphatase 1 (PTPMT1, Q8WUK0); 1-acyl-sn-glycerol-3-phosphate acyltransferase epsilon (AGPAT5, Q9NUQ2)

Metabolites:
CDP-DG(i-12:0/i-18:0); CDP-DG(i-17:0/a-25:0); CL(i-12:0/i-18:0/i-17:0/a-25:0); Coenzyme A; Cytidine monophosphate; Cytidine triphosphate; Dihydroxyacetone phosphate; Glycerol 3-phosphate; Hydrogen Ion; Isododecanoyl-CoA; Isooctadecanoyl-CoA; LPA(i-12:0/0:0); NAD; NADH; PA(i-12:0/i-18:0); PG(i-12:0/i-18:0); PGP(i-12:0/i-18:0); Phosphate; Pyrophosphate; Water

References:
PMID 16678169, PMID 21173190, PMID 22409430, PMID 18238778, PMID 16460752, PMID 24549054, PMID 7772607, PMID 14702039, PMID 17974005